Cardiolipin Biosynthesis CL(15:0/16:1(9Z)/18:3(9Z,12Z,15Z)/20:4(5Z,8Z,11Z,14Z)) (SMP0097913, PW098936)

Organism: Drosophila melanogaster
Category: Metabolic

Summary
Cardiolipin (CL) is an important component of the inner mitochondrial membrane where it constitutes about 20% of the total lipid composition. It is essential for the optimal function of numerous enzymes that are involved in mitochondrial energy metabolism (Wikipedia). Cardiolipin biosynthesis occurs mainly in the mitochondria, but there also exists an alternative synthesis route for CDP-diacylglycerol that takes place in the endoplasmic reticulum. This second route may supplement this pathway. All membrane-localized enzymes are coloured dark green in the image. First, dihydroxyacetone phosphate (or glycerone phosphate) from glycolysis is used by the cytosolic enzyme glycerol-3-phosphate dehydrogenase [NAD(+)] to synthesize sn-glycerol 3-phosphate. Second, the mitochondrial outer membrane enzyme glycerol-3-phosphate acyltransferase esterifies an acyl-group to the sn-1 position of sn-glycerol 3-phosphate to form 1-acyl-sn-glycerol 3-phosphate (lysophosphatidic acid or LPA). Third, the enzyme 1-acyl-sn-glycerol-3-phosphate acyltransferase converts LPA into phosphatidic acid (PA or 1,2-diacyl-sn-glycerol 3-phosphate) by esterifying an acyl-group to the sn-2 position of the glycerol backbone. PA is then transferred to the inner mitochondrial membrane to continue cardiolipin synthesis. Fourth, magnesium-dependent phosphatidate cytidylyltransferase catalyzes the conversion of PA into CDP-diacylglycerol. Fifth, CDP-diacylglycerol--glycerol-3-phosphate 3-phosphatidyltransferase synthesizes phosphatidylglycerophosphate (PGP). Sixth, phosphatidylglycerophosphatase and protein-tyrosine phosphatase dephosphorylates PGP to form phosphatidylglycerol (PG). Last, cardiolipin synthase catalyzes the synthesis of cardiolipin by transferring a phosphatidyl group from a second CDP-diacylglycerol to PG. It requires a divalent metal cation cofactor.

Reactions and transport
1. NADH + Dihydroxyacetone phosphate + Hydrogen Ion => NAD + Glycerol 3-phosphate; catalyst: Glycerol-3-phosphate dehydrogenase [NAD(+)], cytoplasmic (Gpdh)
2. Pentadecanoyl-CoA + Glycerol 3-phosphate => Coenzyme A + LPA(15:0/0:0); catalyst: BcDNA.GH07066 (mino)
3. LPA(15:0/0:0) + Palmitoleyl-CoA => Coenzyme A + PA(15:0/16:1(9Z)); catalyst: 1-acyl-sn-glycerol-3-phosphate acyltransferase (Agpat1)
4. Transport: PA(15:0/16:1(9Z)) [Mitochondrial Outer Membrane] => PA(15:0/16:1(9Z)) [Mitochondrial Inner Membrane]
5. Cytidine triphosphate + PA(15:0/16:1(9Z)) => CDP-DG(15:0/16:1(9Z)) + Pyrophosphate; catalyst: Phosphatidate cytidylyltransferase (CdsA-RA); EC 2.7.7.41
6. CDP-DG(15:0/16:1(9Z)) + Glycerol 3-phosphate => Cytidine monophosphate + PGP(15:0/16:1(9Z)); catalyst: CDP-diacylglycerol--glycerol-3-phosphate 3-phosphatidyltransferase (PL D); EC 2.7.8.5
7. Water + PGP(15:0/16:1(9Z)) => PG(15:0/16:1(9Z)) + Phosphate; catalyst: Phosphatidylglycerophosphatase and protein-tyrosine phosphatase 1 (PTPMT1)
8. CDP-DG(18:3(9Z,12Z,15Z)/20:4(5Z,8Z,11Z,14Z)) + PG(15:0/16:1(9Z)) => Cytidine monophosphate + CL(15:0/16:1(9Z)/18:3(9Z,12Z,15Z)/20:4(5Z,8Z,11Z,14Z)); catalyst: Probable cardiolipin synthase (CMP-forming) (CLS)

Linked pathways
Glycolysis via Dihydroxyacetone phosphate

Proteins
Phosphatidate cytidylyltransferase (CdsA-RA, B6IDT4); BcDNA.GH07066 (mino, Q9Y137); 1-acyl-sn-glycerol-3-phosphate acyltransferase (Agpat1, Q9VYJ4); Glycerol-3-phosphate dehydrogenase [NAD(+)], cytoplasmic (Gpdh, Q9VML0); CDP-diacylglycerol--glycerol-3-phosphate 3-phosphatidyltransferase (PL D, Q9VE36); Phosphatidylglycerophosphatase and protein-tyrosine phosphatase 1 (PTPMT1, Q9VCI6); Probable cardiolipin synthase (CMP-forming) (CLS, Q9VBN4)

Metabolites
CDP-DG(15:0/16:1(9Z)); CDP-DG(18:3(9Z,12Z,15Z)/20:4(5Z,8Z,11Z,14Z)); CL(15:0/16:1(9Z)/18:3(9Z,12Z,15Z)/20:4(5Z,8Z,11Z,14Z)); Coenzyme A; Cytidine monophosphate; Cytidine triphosphate; Dihydroxyacetone phosphate; Glycerol 3-phosphate; Hydrogen Ion; LPA(15:0/0:0); NAD; NADH; PA(15:0/16:1(9Z)); PG(15:0/16:1(9Z)); PGP(15:0/16:1(9Z)); Palmitoleyl-CoA; Pentadecanoyl-CoA; Phosphate; Pyrophosphate; Water